One subsystem of 1316410.3 (emmamglass/Bacterial_Pathogens_GENRE_Database), a genome-scale metabolic model of Streptococcus sp. HSISS1: 3 reactions and 7 genes.
The model file names no subsystems; reactions are grouped by the subsystem or pathway that their identifiers have in BiGG, VMH, KEGG or MetaCyc, so a group may be only a fragment of its pathway.
Identifiers like stc:str0217 are KEGG genes, often of other species, which seem to stand in for this genome's matching genes.

1. Phosphoglycolate Phosphatase, Glyoxysomal, EC 3.1.3.18
   2-Phosphoglycolate + H2O → Glycolate + Phosphate  (cytosol)
   Genes: stc:str0217 or orn:DV701_13055 or ssah:HSISS4_00985 or htq:FRZ44_42020

2. Formyltetrahydrofolate Hydrolase, EC 3.5.1.10
   H2O + 10-Formyltetrahydrofolate ⇌ Formate + H+ + Tetrahydrofolate  (cytosol)
   Genes: hae:halTADL_3051

3. Aminomethyltransferase, EC 1.4.4.2, 1.8.1.4, 2.1.2.10
   NAD + Glycine + Tetrahydrofolate ⇌ 5-10-Methylenetetrahydrofolate + NADH + CO2 + NH3  (cytosol)
   Genes: ssah:HSISS4_00600 or ssah:HSISS4_00914

Genes: stc:str0217, orn:DV701_13055, ssah:HSISS4_00985, htq:FRZ44_42020, ssah:HSISS4_00600, ssah:HSISS4_00914, hae:halTADL_3051

Subsystem: Glyoxylate and dicarboxylate metabolism